One subsystem of Clostridium difficile 630 (csbl/Jenior_CdifficileGENRE_2021), a genome-scale metabolic model of Clostridioides difficile 630: 19 reactions and 21 genes.
The model file names no subsystems; reactions are grouped by the subsystem or pathway that their identifiers have in BiGG, VMH, KEGG or MetaCyc, so a group may be only a fragment of its pathway.

reaction | equation | compartment | EC | gene rule | PMID
acetyl-CoA:L-serine O-acetyltransferase | Acetyl-CoA + L-Serine -> CoA + O-Acetyl-L-serine | cytosol | 2.3.1.30 | 272563_._8_._peg_._1671 | -
O3-acetyl-L-serine:hydrogen-sulfide 2-amino-2-carboxyethyltransferase | H2S + O-Acetyl-L-serine -> Acetate + L-Cysteine | cytosol | 2.5.1.47, 2.5.1.65 | 272563_._8_._peg_._1670 | -
L-Cysteine hydrogen-sulfide-lyase (deaminating; pyruvate-forming) | H2O + L-Cysteine -> NH3 + Pyruvate + H+ + H2S | cytosol | 4.1.99.1, 4.4.1.1, 4.4.1.28 | 272563_._8_._peg_._2821 or 272563_._8_._peg_._2860 | -
3-Mercaptopyruvate:cyanide sulfurtransferase | Sulfite + Mercaptopyruvate <-> Pyruvate + H2S2O3 | cytosol | 2.8.1.2 | 272563_._8_._peg_._318 | -
3-sulfolactate bisulfite-lyase | 3-Sulfolactate <-> Pyruvate + Sulfite | cytosol | 4.4.1.24 | 272563_._8_._peg_._1191 | -
O-acetyl-L-homoserine acetate-lyase (L-homocysteine forming) | H2S2O3 + O-Acetyl-L-homoserine + trdrd -> Acetate + H+ + Sulfite + Homocysteine + trdox | cytosol | - | 272563_._8_._peg_._1916 | -
5-Methyltetrahydrofolate:L-homocysteine S-methyltransferase | Homocysteine + 5-Methyltetrahydrofolate <-> L-Methionine + Tetrahydrofolate | cytosol | 2.1.1.13 | (272563_._8_._peg_._1815 or 272563_._8_._peg_._3768) or 272563_._8_._peg_._3769 | -
ATP:L-methionine S-adenosyltransferase | H2O + ATP + L-Methionine -> Phosphate + PPi + S-Adenosyl-L-methionine + H+ | cytosol | 2.5.1.6 | 272563_._8_._peg_._146 | -
S-adenosyl-L-methionine carboxy-lyase [(5-deoxy-5-adenosyl)(3-aminopropyl)methylsulfonium-forming] | S-Adenosyl-L-methionine + H+ -> CO2 + S-Adenosylmethioninamine | cytosol | 4.1.1.50 | 272563_._8_._peg_._928 | -
S-Adenosylmethioninamine:putrescine 3-aminopropyltransferase | Putrescine + S-Adenosylmethioninamine -> H+ + 5-Methylthioadenosine + Spermidine | cytosol | 2.5.1.16 | 272563_._8_._peg_._929 | -
Methylthioadenosine methylthioribohydrolase | H2O + 5-Methylthioadenosine <-> Adenine + 5-Methylthio-D-ribose | cytosol | 3.2.2.16, 3.2.2.9 | (272563_._8_._peg_._2697 or 272563_._8_._peg_._2734) and (272563_._8_._peg_._2697 or 272563_._8_._peg_._2734) | -
S-Adenosyl-L-homocysteine homocysteinylribohydrolase | H2O + S-Adenosyl-homocysteine <-> Adenine + S-Ribosylhomocysteine | cytosol | 3.2.2.9 | (272563_._8_._peg_._2697 or 272563_._8_._peg_._2734) and (272563_._8_._peg_._2697 or 272563_._8_._peg_._2734) | -
S-Adenosyl-L-homocysteine hydrolase | H2O + S-Adenosyl-homocysteine <-> Homocysteine + Adenosine | cytosol | 3.3.1.1 | 272563_._8_._peg_._1498 or 272563_._8_._peg_._3805 | -
O4-succinyl-L-homoserine:hydrogen sulfide S-(3-amino-3-carboxypropyl)transferase | H2S + O-Succinyl-L-homoserine -> Succinate + Homocysteine | cytosol | 2.5.1.-, 2.5.1.48 | 272563_._8_._peg_._1916 | -
O-acetyl-L-homoserine:hydrogen sulfide S-(3-amino-3-carboxypropyl)transferase | H2S + O-Acetyl-L-homoserine -> Acetate + Homocysteine | cytosol | 2.5.1.49, 4.2.99.10 | 272563_._8_._peg_._1916 | -
Acetyl-CoA:L-homoserine O-acetyltransferase | Acetyl-CoA + L-Homoserine -> CoA + O-Acetyl-L-homoserine | cytosol | 2.3.1.31 | 272563_._8_._peg_._2138 | -
3-Mercaptolactate:NAD+ oxidoreductase | NAD + 3-Mercaptolactate <-> NADH + H+ + Mercaptopyruvate | cytosol | 1.1.1.27 | 272563_._8_._peg_._2278 | -
rxn01905 | H2O + NAD + 3-Sulfinoalanine <-> NADH + NH3 + H+ + 3-Sulfinopyruvate | cytosol | 1.4.1.- | 272563_._8_._peg_._466 | -
Succinyl-CoA:L-homoserine O-succinyltransferase | Succinyl-CoA + L-Homoserine -> CoA + O-Succinyl-L-homoserine | cytosol | 2.3.1.46 | 272563_._8_._peg_._1917 | -

Genes: 272563_._8_._peg_._1671, 272563_._8_._peg_._2697, 272563_._8_._peg_._2734, 272563_._8_._peg_._1670, 272563_._8_._peg_._1916, 272563_._8_._peg_._2821, 272563_._8_._peg_._2860, 272563_._8_._peg_._146, 272563_._8_._peg_._318, 272563_._8_._peg_._2138, 272563_._8_._peg_._2278, 272563_._8_._peg_._1191, 272563_._8_._peg_._466, 272563_._8_._peg_._1815, 272563_._8_._peg_._3768, 272563_._8_._peg_._3769, 272563_._8_._peg_._929, 272563_._8_._peg_._1498, 272563_._8_._peg_._3805, 272563_._8_._peg_._1917, 272563_._8_._peg_._928

Subsystem: Cysteine and methionine metabolism